De Novo Triacylglycerol Biosynthesis TG(19:0/21:0/10:0) (SMP0101027, PW102067)

Organism: Mus musculus
Category: Metabolic
Propagated by homology from PW027158

Summary:
A triglyceride (TG, triacylglycerol, TAG, or triacylglyceride) is an ester derived from glycerol and three fatty acids. Triglycerides are the main constituents of body fat in humans and other animals, as well as vegetable fat. They are also present in the blood to enable the bidirectional transference of adipose fat and blood glucose from the liver, and are a major component of human skin oils (Wikipedia). De novo biosynthesis of triglycerides is also known as the phosphatidic acid pathway, and it is mainly associated with the liver and adipose tissue. All membrane-localized enzymes are coloured dark green in the image. First, dihydroxyacetone phosphate (or glycerone phosphate) from glycolysis is used by the cytosolic enzyme glycerol-3-phosphate dehydrogenase [NAD(+)] to synthesize sn-glycerol 3-phosphate. Second, the mitochondrial outer membrane enzyme glycerol-3-phosphate acyltransferase esterifies an acyl-group to the sn-1 position of sn-glycerol 3-phosphate to form 1-acyl-sn-glycerol 3-phosphate (lysophosphatidic acid or LPA). The next three steps are localized to the endoplasmic reticulum membrane. The enzyme 1-acyl-sn-glycerol-3-phosphate acyltransferase converts LPA into phosphatidic acid (1,2-diacyl-sn-glycerol 3-phosphate) by esterifying an acyl-group to the sn-2 position of the glycerol backbone. Next, magnesium-dependent phosphatidate phosphatase catalyzes the conversion of phosphatidic acid into diacylglycerol. Last, the enzyme diacylglycerol O-acyltransferase synthesizes triacylglycerol from diacylglycerol and a fatty acyl-CoA.

Reactions and transport:
1. NADH + Dihydroxyacetone phosphate + Hydrogen Ion => NAD + Glycerol 3-phosphate; catalysed by Glycerol-3-phosphate dehydrogenase [NAD(+)], cytoplasmic (Gpd1)
2. Nonadecanoyl-CoA + Glycerol 3-phosphate => Coenzyme A + LPA(19:0/0:0); catalysed by Glycerol-3-phosphate acyltransferase 1, mitochondrial (Gpam)
3. Transport: LPA(19:0/0:0) [Mitochondrial Outer Membrane] => LPA(19:0/0:0) [Endoplasmic Reticulum Membrane]
4. Heneicosanoyl-CoA + LPA(19:0/0:0) => Coenzyme A + PA(19:0/21:0); catalysed by 1-acyl-sn-glycerol-3-phosphate acyltransferase beta (Agpat2)
5. Water + PA(19:0/21:0) => DG(19:0/21:0/0:0) + Phosphate; catalysed by Phosphatidate phosphatase LPIN1 (Lpin1)
6. DG(19:0/21:0/0:0) + Decanoyl-CoA => Coenzyme A + TG(19:0/21:0/10:0); catalysed by Diacylglycerol O-acyltransferase 1 (Dgat1)

Linked pathways:
Glycolysis via Dihydroxyacetone phosphate

Proteins:
Diacylglycerol O-acyltransferase 1 (Dgat1, Q9Z2A7); Glycerol-3-phosphate acyltransferase 1, mitochondrial (Gpam, Q61586); Phosphatidate phosphatase LPIN1 (Lpin1, Q91ZP3); 1-acyl-sn-glycerol-3-phosphate acyltransferase beta (Agpat2, Q8K3K7); Glycerol-3-phosphate dehydrogenase [NAD(+)], cytoplasmic (Gpd1, P13707)

Metabolites:
Coenzyme A; DG(19:0/21:0/0:0); Decanoyl-CoA; Dihydroxyacetone phosphate; Glycerol 3-phosphate; Heneicosanoyl-CoA; Hydrogen Ion; LPA(19:0/0:0); NAD; NADH; Nonadecanoyl-CoA; PA(19:0/21:0); Phosphate; TG(19:0/21:0/10:0); Water

References:
PMID 8944226